One subsystem of SRR9205698.asm1 (Gibbons-Lab/2021_microbiome_course_data), a genome-scale metabolic model of an organism or community that the file does not name: 7 reactions and 9 genes.
The model file names no subsystems; reactions are grouped by the subsystem or pathway that their identifiers have in BiGG, VMH, KEGG or MetaCyc, so a group may be only a fragment of its pathway.

1. CHOLD3
   Choline + NADP+ -> Betaine aldehyde + H+ + NADPH  (cytosol)
   Genes: k141_1_87 or k141_37_256

2. Betaine-aldehyde dehydrogenase, EC 1.2.1.8
   Betaine aldehyde + H2O + NAD+ -> Glycine betaine + 2 H+ + NADH  (cytosol)
   Rhea 15305, 15306; KEGG R02565; MetaNetX MNXR96237

3. Glycine-cleavage complex, EC 1.4.4.2
   Glycine + H+ + Lipoylprotein S2X -> S Aminomethyldihydrolipoylprotein CH6NS2X + CO2  (cytosol)
   Genes: k141_32_197 or (k141_1_208 and k141_32_197) or (k141_32_197 and k141_32_258) or (k141_28_171 and k141_32_197 and k141_32_258)
   KEGG R03425; MetaNetX MNXR100067

4. 2-Oxobutanoate dehydrogenase, cytosolic
   2-Oxobutanoate + CoA + NAD+ -> CO2 + NADH + Propanoyl-CoA  (cytosol)
   Genes: k141_28_171 or k141_60_1
   Rhea 33223, 33224; MetaNetX MNXR102133

5. SERDA
   L-Serine -> 2-aminoprop-2-enoate + H2O + H+  (cytosol)
   Genes: k141_1_159

6. APDH
   2-aminoprop-2-enoate + H2O + H+ -> Ammonium + Pyruvate  (cytosol)

7. Serine racemase, EC 5.1.1.10, 5.1.1.18
   L-Serine <-> D-Serine  (cytosol)
   Genes: k141_52_40
   Rhea 10980, 10981; KEGG R00589; MetaNetX MNXR104348

Genes: k141_1_87, k141_37_256, k141_32_197, k141_1_208, k141_32_258, k141_28_171, k141_60_1, k141_1_159, k141_52_40

Subsystem: Glycine, serine and threonine metabolism